AGORA2 Escherichia coli DEC1D: genome-scale metabolic model of Escherichia coli DEC1D (version 2.01)
AGORA2 reconstructs the metabolism of human-associated microbes: drafts from KBase/ModelSEED refined with the DEMETER pipeline (Heinken et al. 2023, PMID 36658342).

The model has 3538 reactions, 3085 metabolites and 1397 genes. Metabolites by compartment: cytosol 1987, extracellular space 549, periplasm 549.

Subsystems (reactions, genes):
- Transport, periplasmatic: 1130, 0
- Exchange/demand reaction: 569, 116
- Glycerophospholipid metabolism: 204, 74
- Drug metabolism: 182, 4
- Fatty acid synthesis: 132, 12
- Nucleotide interconversion: 85, 72
- Arginine and proline metabolism: 44, 67
- Cell wall biosynthesis: 39, 37
- Reactions with no subsystem: 39, 18
- Glycolysis/gluconeogenesis: 38, 72
- Xenobiotics metabolism: 35, 44
- Pyruvate metabolism: 34, 80
- Valine, leucine, and isoleucine metabolism: 32, 38
- Fructose and mannose metabolism: 31, 65
- Lipopolysaccharide biosynthesis: 31, 31
- Pentose phosphate pathway: 30, 44
- Methionine and cysteine metabolism: 30, 42
- Pentose and glucuronate interconversions: 29, 47
- Folate metabolism: 29, 29
- Ubiquinone and other terpenoid-quinone biosynthesis: 27, 17
- Citric acid cycle: 26, 43
- Starch and sucrose metabolism: 26, 29
- Glycine, serine, alanine, and threonine metabolism: 23, 45
- Pyrimidine synthesis: 23, 21
- Flavonoid, isoflavonoid, and polyphenol metabolism: 22, 20
- Lysine metabolism: 21, 26
- Fatty acid oxidation: 21, 23
- Vitamin B12 metabolism: 21, 14
- Glyoxylate and dicarboxylate metabolism: 20, 41
- NAD metabolism: 20, 30
- Terpenoid backbone biosynthesis: 20, 17
- Phenylalanine metabolism: 19, 27
- Tryptophan metabolism: 18, 28
- Aminosugar metabolism: 18, 30
- Peptide metabolism: 18, 9
- Propanoate metabolism: 17, 37
- Purine catabolism: 17, 27
- Pyrimidine catabolism: 16, 21
- Miscellaneous: 16, 33
- Vitamin B2 metabolism: 16, 23
- Histidine metabolism: 16, 19
- Vitamin B6 metabolism: 15, 23
- Thiamine metabolism: 15, 23
- Galactose metabolism: 15, 23
- Sulfur metabolism: 14, 22
- CoA synthesis: 13, 11
- Purine synthesis: 13, 15
- Sphingolipid metabolism: 13, 8
- Inositol phosphate metabolism: 13, 11
- Glutathione metabolism: 12, 23
- Glutamate metabolism: 12, 21
- Alanine and aspartate metabolism: 12, 18
- Butanoate metabolism: 10, 10
- Tyrosine metabolism: 9, 24
- Heme synthesis: 9, 12
- Ascorbate and aldarate metabolism: 8, 12
- Beta-alanine metabolism: 8, 19
- Urea cycle: 8, 16
- Biotin metabolism: 8, 11
- N-glycan degradation: 8, 9
- Bile acid metabolism: 6, 2
- Plant polysaccharide degradation: 6, 6
- Nucleotide sugar metabolism: 6, 9
- Others: 6, 8
- Methane metabolism: 5, 6
- Cholesterol metabolism: 5, 6
- O-glycan degradation: 5, 3
- Unassigned: 5, 8
- Aminobenzoate degradation: 4, 6
- Nucleotide salvage pathway: 4, 6
- Phenylpropanoid biosynthesis: 4, 2
- Squalene and cholesterol synthesis: 4, 8
- Primary amine metabolism: 4, 5
- Geraniol degradation: 4, 9
- Nitrogen metabolism: 4, 4
- Vitamin A metabolism: 4, 16
- Zeatin biosynthesis: 3, 3
- Fluorobenzoate degradation: 3, 1
- Benzoate degradation: 3, 2
- Steroid metabolism: 3, 5
- Tetrahydrobiopterin metabolism: 3, 2
- Fatty acid biosynthesis: 3, 2
- Taurine and hypotaurine metabolism: 3, 8
- ROS detoxification: 3, 9
- Toluene degradation: 2, 3
- Atrazine degradation: 2, 2
- Oxidative phosphorylation: 2, 4
- Biosynthesis of siderophore group nonribosomal peptides: 2, 4
- Nicotine degradation: 2, 2
- tRNA Charging: 2, 3
- Bile acid synthesis: 2, 14
- Histone phosphorylation: 2, 7
- Limonene and pinene degradation: 2, 3
- Naphthalene degradation: 2, 3
- CoA catabolism: 2, 3
- Isoquinoline alkaloid biosynthesis: 2, 2
- Selenoamino acid metabolism: 2, 5
- Carbon fixation pathways in prokaryotes: 1, 4
- Glycine, serine and threonine metabolism: 1, 1
- Transport, extracellular: 1, 0
- C5-branched dibasic acid metabolism: 1, 2
- Heparan sulfate degradation: 1, 1
- Inorganic ion metabolism: 1, 1
- Glycosphingolipid metabolism: 1, 2
- Arachidonic acid metabolism: 1, 2
- D-Arginine and D-ornithine metabolism: 1, 2
- Cyanoamino acid metabolism: 1, 3
- Lipoate metabolism: 1, 2
- Phosphatidylinositol phosphate metabolism: 1, 1
- Carbon fixation in photosynthetic organisms: 1, 1